Cardiolipin Biosynthesis CL(i-12:0/i-13:0/17:0/24:0) (SMP0495599)

Organism: Mus musculus
Category: Metabolite Pathway / Metabolic

Description
Cardiolipin (CL) is an important component of the inner mitochondrial membrane where it constitutes about 20% of the total lipid composition. It is essential for the optimal function of numerous enzymes that are involved in mitochondrial energy metabolism (Wikipedia). Cardiolipin biosynthesis occurs mainly in the mitochondria, but there also exists an alternative synthesis route for CDP-diacylglycerol that takes place in the endoplasmic reticulum. This second route may supplement this pathway. All membrane-localized enzymes are coloured dark green in the image. First, dihydroxyacetone phosphate (or glycerone phosphate) from glycolysis is used by the cytosolic enzyme glycerol-3-phosphate dehydrogenase [NAD(+)] to synthesize sn-glycerol 3-phosphate. Second, the mitochondrial outer membrane enzyme glycerol-3-phosphate acyltransferase esterifies an acyl-group to the sn-1 position of sn-glycerol 3-phosphate to form 1-acyl-sn-glycerol 3-phosphate (lysophosphatidic acid or LPA). Third, the enzyme 1-acyl-sn-glycerol-3-phosphate acyltransferase converts LPA into phosphatidic acid (PA or 1,2-diacyl-sn-glycerol 3-phosphate) by esterifying an acyl-group to the sn-2 position of the glycerol backbone. PA is then transferred to the inner mitochondrial membrane to continue cardiolipin synthesis. Fourth, magnesium-dependent phosphatidate cytidylyltransferase catalyzes the conversion of PA into CDP-diacylglycerol. Fifth, CDP-diacylglycerol--glycerol-3-phosphate 3-phosphatidyltransferase synthesizes phosphatidylglycerophosphate (PGP). Sixth, phosphatidylglycerophosphatase and protein-tyrosine phosphatase dephosphorylates PGP to form phosphatidylglycerol (PG). Last, cardiolipin synthase catalyzes the synthesis of cardiolipin by transferring a phosphatidyl group from a second CDP-diacylglycerol to PG. It requires a divalent metal cation cofactor.

Reactions among these elements
1. Dihydroxyacetone phosphate + NADH => Glycerol 3-phosphate + NAD; catalyst: Glycerol-3-phosphate dehydrogenase [NAD(+)], cytoplasmic (Gpd1)
2. Isododecanoyl-CoA + Glycerol 3-phosphate => Coenzyme A + LysoPA(i-12:0/0:0); catalyst: Glycerol-3-phosphate acyltransferase
3. LysoPA(i-12:0/0:0) + Isotridecanoyl-CoA => PA(i-12:0/i-13:0) + Coenzyme A; catalyst: 1-Acyl-sn-glycerol-3-phosphate acyltransferase epsilon
4. Cytidine triphosphate + PA(i-12:0/i-13:0) => Pyrophosphate + CDP-DG(i-12:0/i-13:0); catalyst: Phosphatidate cytidylyltransferase 2
5. CDP-DG(i-12:0/i-13:0) + Glycerol 3-phosphate => PGP(i-12:0/i-13:0) + Cytidine monophosphate; catalyst: CDP-diacylglycerol--glycerol-3-phosphate 3-phosphatidyltransferase, mitochondrial

Proteins
Glycerol-3-phosphate dehydrogenase [NAD(+)], cytoplasmic (Gpd1, P13707); Glycerol-3-phosphate dehydrogenase [NAD(+)], cytoplasmic (Gpd1, Q5DTS5); 1-Acyl-sn-glycerol-3-phosphate acyltransferase epsilon (Agpat5, Q9D1E8); 1-acyl-sn-glycerol-3-phosphate acyltransferase epsilon (Agpat5, Q8CGN6); Phosphatidate cytidylyltransferase 2 (Cds2, Q99L43); Phosphatidate cytidylyltransferase 2 (Cds2, Q6NSU1); CDP-diacylglycerol--glycerol-3-phosphate 3-phosphatidyltransferase, mitochondrial (Pgs1, Q8BHF7); CDP-diacylglycerol--glycerol-3-phosphate 3-phosphatidyltransferase, mitochondrial (Pgs1, Q8R4R7); Phosphatidylglycerophosphatase and protein-tyrosine phosphatase 1 (Ptpmt1, Q66GT5); Phosphatidylglycerophosphatase and protein-tyrosine phosphatase 1 (Ptpmt1, Q9D622); Glycerol-3-phosphate acyltransferase; Cardiolipin synthase

Genes in the diagram
Gpam, Crls1

Metabolites
CDP-DG(i-12:0/i-13:0); Coenzyme A; Cytidine monophosphate; Cytidine triphosphate; Dihydroxyacetone phosphate; Glycerol 3-phosphate; Hydrogen Ion; Isododecanoyl-CoA; Isotridecanoyl-CoA; LysoPA(i-12:0/0:0); NAD; NADH; PA(i-12:0/i-13:0); PG(16:0/16:0); PGP(i-12:0/i-13:0); Phosphate; Pyrophosphate; Water

References
PMID 3027100, PMID 3755721, PMID 3015943, PMID 1721057, PMID 16682971, PMID 16141072